A KEGG organism pathway
Organism: Haemophilus influenzae PittEE (nontypeable) (Prokaryotes > Bacteria > other Gammaproteobacteria > Haemophilus)
Genes are placed on KEGG's reference pathway by orthology. The organism may not use every step.

Genes
- CGSHiEE_05965: single-stranded-DNA-specific exonuclease RecJ [K07462; EC 3.1.-.-]
- CGSHiEE_01815: single-strand DNA-binding protein [K03111]
- CGSHiEE_07010: recombination protein F [K03629]
- CGSHiEE_01370: DNA repair protein RecO [K03584]
- CGSHiEE_00775: recombination protein RecR [K06187]
- recA (CGSHiEE_09155): recombinase A [K03553]
- CGSHiEE_07760: DNA polymerase I [K02335; EC 2.7.7.7]
- ruvA (CGSHiEE_01490): Holliday junction DNA helicase motor protein [K03550]
- CGSHiEE_01495: Holliday junction DNA helicase RuvB [K03551; EC 5.6.2.4]
- ruvC (CGSHiEE_01485): Holliday junction resolvase [K01159; EC 3.1.21.10]
- rpoZ (CGSHiEE_03335): DNA-directed RNA polymerase subunit omega [K03655; EC 5.6.2.4]
- CGSHiEE_02760: predicted transcriptional regulator containing an HTH domain [K03655; EC 5.6.2.4]
- CGSHiEE_05005: hypothetical protein [K03582; EC 3.1.11.5]
- CGSHiEE_07255: exodeoxyribonuclease V gamma chain [K03583; EC 3.1.11.5]
- CGSHiEE_05000: exodeoxyribonuclease V alpha chain [K03581; EC 3.1.11.5]
- CGSHiEE_07005: DNA polymerase III subunit beta [K02338; EC 2.7.7.7]
- CGSHiEE_03880: DNA polymerase III subunits gamma and tau [K02343; EC 2.7.7.7]
- CGSHiEE_07400: DNA polymerase III subunit delta [K02340; EC 2.7.7.7]
- CGSHiEE_00715: DNA polymerase III subunit delta [K02341; EC 2.7.7.7]
- CGSHiEE_02600: DNA polymerase III subunit epsilon [K02342; EC 2.7.7.7]
- CGSHiEE_04555: DNA polymerase III subunit chi [K02339; EC 2.7.7.7]
- CGSHiEE_03260: DNA polymerase III subunit psi [K02344; EC 2.7.7.7]
- CGSHiEE_01305: primosome assembly protein PriA [K04066; EC 5.6.2.4]
- CGSHiEE_00260: primosomal replication protein N [K02686]
- CGSHiEE_01395: predicted primosomal replication protein N [K04067]

This pathway is Homologous recombination - Haemophilus influenzae PittEE (nontypeable).
KEGG pathway hip03440
Class: Genetic Information Processing > Replication and repair

Homologous recombination (HR) is essential for the accurate repair of DNA double-strand breaks (DSBs), potentially lethal lesions. HR takes place in the late S-G2 phase of the cell cycle and involves the generation of a single-stranded region of DNA, followed by strand invasion, formation of a Holliday junction, DNA synthesis using the intact strand as a template, branch migration and resolution. It is investigated that RecA/Rad51 family proteins play a central role. The breast cancer susceptibility protein Brca2 and the RecQ helicase BLM (Bloom syndrome mutated) are tumor suppressors that maintain genome integrity, at least in part, through HR.
